# Lipopolysaccharide biosynthesis - Rickettsia sp. 2024-CO-Wats
KEGG pathway riz00540
Organism: Rickettsia sp. 2024-CO-Wats (Prokaryotes > Bacteria > Alphaproteobacteria > Rickettsia)
Genes are placed on KEGG's reference pathway by orthology. The organism may not use every step.
Only part of this genome's gene assignments is listed here.
Class: Metabolism > Glycan biosynthesis and metabolism

Lipopolysaccharide (LPS) is the major component of the outer membrane of Gram-negative bacteria consisting of three domains: a hydrophobic anchor called lipid A, a non-repeating core oligosaccharide (OS) and a repetitive glycan polymer called O-antigen or O-polysaccharide (O-PS). The enzymes for the biosynthesis of lipid A are well conserved among Gram-negative bacterial species. The core OS connecting lipid A with O-antigen is divided into inner and outer parts. Five core types, K-12 and R1-R4, are identified in Escherichia coli, with the common inner part composed of Kdo (ketodeoxyoctulosonic acid) and Hep (heptose) residues and the outer part made of various sugar residues. O-antigen is the most variable part used for serotyping of pathogenic Escherichia coli, where about 170 types are known. All three domains are involved in toxicity, pathogenicity, antimicrobial resistance and other activities.

KDO2-lipid A biosynthesis, Raetz pathway, LpxL-LpxM type (module M00060, partly present):
Step 1: UDP-N-acetyl-alpha-D-glucosamine => UDP-3-O-(3-hydroxytetradecanoyl)-N-acetylglucosamine. (3R)-3-Hydroxytetradecanoyl-[acyl-carrier protein] + UDP-N-acetyl-alpha-D-glucosamine <=> Acyl-carrier protein + UDP-3-O-(3-hydroxytetradecanoyl)-N-acetylglucosamine (R04567, EC 2.3.1.129). Catalysed by UDP-N-acetylglucosamine acyltransferase: lpxA (ACE5D9_05385).
Step 2: UDP-3-O-(3-hydroxytetradecanoyl)-N-acetylglucosamine => UDP-3-O-(3-hydroxytetradecanoyl)-D-glucosamine. UDP-3-O-(3-hydroxytetradecanoyl)-N-acetylglucosamine + H2O <=> UDP-3-O-(3-hydroxytetradecanoyl)-D-glucosamine + Acetate (R04587, EC 3.5.1.108). Catalysed by UDP-3-O-[3-hydroxymyristoyl] N-acetylglucosamine deacetylase: lpxC (ACE5D9_07165).
Step 3: UDP-3-O-(3-hydroxytetradecanoyl)-D-glucosamine => UDP-2,3-bis(3-hydroxytetradecanoyl)glucosamine. Reaction R04550.
Step 4: UDP-2,3-bis(3-hydroxytetradecanoyl)glucosamine => Lipid X. Reaction R04549.
Step 5: UDP-2,3-bis(3-hydroxytetradecanoyl)glucosamine + Lipid X => Lipid A disaccharide. UDP-2,3-bis(3-hydroxytetradecanoyl)glucosamine + Lipid X <=> UDP + Lipid A disaccharide (R04606, EC 2.4.1.182). Catalysed by lipid-A-disaccharide synthase: lpxB (ACE5D9_00450).
Step 6: Lipid A disaccharide => 2,3,2'3'-Tetrakis(3-hydroxytetradecanoyl)-D-glucosaminyl-1,6-beta-D-glucosamine 1,4'-bisphosphate. ATP + Lipid A disaccharide <=> ADP + 2,3,2'3'-Tetrakis(3-hydroxytetradecanoyl)-D-glucosaminyl-1,6-beta-D-glucosamine 1,4'-bisphosphate (R04657, EC 2.7.1.130). Catalysed by tetraacyldisaccharide 4'-kinase: lpxK (ACE5D9_03950).
Step 7: 2,3,2'3'-Tetrakis(3-hydroxytetradecanoyl)-D-glucosaminyl-1,6-beta-D-glucosamine 1,4'-bisphosphate => 3-Deoxy-D-manno-octulosonyl-lipid IV(A). 2,3,2'3'-Tetrakis(3-hydroxytetradecanoyl)-D-glucosaminyl-1,6-beta-D-glucosamine 1,4'-bisphosphate + CMP-3-deoxy-D-manno-octulosonate <=> 3-Deoxy-D-manno-octulosonyl-lipid IV(A) + CMP (R04658, EC 2.4.99.12). Catalysed by 3-deoxy-D-manno-octulosonic-acid transferase: waaA (ACE5D9_06045).
Step 8: 3-Deoxy-D-manno-octulosonyl-lipid IV(A) => KDO2-lipid IVA. 3-Deoxy-D-manno-octulosonyl-lipid IV(A) + CMP-3-deoxy-D-manno-octulosonate <=> KDO2-lipid IVA + CMP (R05074, EC 2.4.99.13). Catalysed by 3-deoxy-D-manno-octulosonic-acid transferase: waaA.
Step 9: KDO2-lipid IVA => Lauroyl-KDO2-lipid IV(A). Reaction R05146.
Step 10: Lauroyl-KDO2-lipid IV(A) => KDO2-lipid A. Reaction R05075.

Further reactions:
  3-Deoxy-D-manno-octulosonyl-lipid IV(A) + CMP-3-deoxy-D-manno-octulosonate <=> Di[3-deoxy-D-manno-octulosonyl]-lipid IV(A) + CMP (R06285, EC 2.4.99.13). Catalysed by 3-deoxy-D-manno-octulosonic-acid transferase: waaA.
